Pathway: Sulfur cycle - Sphingopyxis indica
KEGG pathway sina01320
Organism: Sphingopyxis indica (Prokaryotes > Bacteria > Alphaproteobacteria > Sphingopyxis)
The steps and any description are KEGG's general ones. This genome's genes are matched to them by orthology.
Only part of this genome's gene assignments is listed here.
Class: Pathway map

[Assimilatory sulfate reduction, sulfate => H2S (module M00176, partly present)]
Step 1: Sulfate => Adenylyl sulfate. ATP + Sulfate <=> Diphosphate + Adenylyl sulfate (R00529, EC 2.7.7.4). Catalysed by bifunctional enzyme CysN/CysC: cysN (KNJ79_10030); sulfate adenylyltransferase subunit 2: cysD (KNJ79_10025).
Step 2: Adenylyl sulfate => 3'-Phosphoadenylyl sulfate. ATP + Adenylyl sulfate <=> ADP + 3'-Phosphoadenylyl sulfate (R00509, EC 2.7.1.25). Catalysed by bifunctional enzyme CysN/CysC: cysN.
Step 3: 3'-Phosphoadenylyl sulfate => Sulfite. Thioredoxin + 3'-Phosphoadenylyl sulfate <=> Thioredoxin disulfide + Sulfite + Adenosine 3',5'-bisphosphate (R02021, EC 1.8.4.8). Catalysed by phosphoadenosine phosphosulfate reductase: KNJ79_08670.
Step 4: Sulfite => Hydrogen sulfide. Hydrogen sulfide + 3 NADP+ + 3 H2O <=> Sulfite + 3 NADPH + 3 H+ (R00858, EC 1.8.1.2). Catalysed by sulfite reductase (NADPH) hemoprotein beta-component: KNJ79_08680.

[Further reactions]
* Hydrogen sulfide => L-Cysteine. O-Acetyl-L-serine + Hydrogen sulfide <=> L-Cysteine + Acetate (R00897, EC 2.5.1.47). Catalysed by cysteine synthase: KNJ79_05980, cysK (KNJ79_11420).

[Modules complete in this genome]
* Cysteine biosynthesis, serine => cysteine (M00021)
